One subsystem of Gut microbiome atlas model msp_0289, a genome-scale metabolic model of Fusobacterium varium (metagenomic species pangenome msp_0289): 17 reactions.
The model file names no subsystems; reactions are grouped by the subsystem or pathway that their identifiers have in BiGG, VMH, KEGG or MetaCyc, so a group may be only a fragment of its pathway.

1. L-Tyrosine:tRNA(Tyr) ligase (AMP-forming), EC 6.1.1.1
   ATP + H+ + L-Tyrosine + tRNA(Tyr) => PPi + AMP + L-Tyrosyl-tRNA(Tyr)  (cytosol)

2. L-Alanine:tRNA(Ala) ligase (AMP-forming), EC 6.1.1.7
   ATP + L-Alanine + H+ + tRNA(Ala) => PPi + AMP + L-Alanyl-tRNA  (cytosol)

3. L-Arginine:tRNA(Arg) ligase (AMP-forming), EC 6.1.1.19
   ATP + L-Arginine + H+ + tRNA(Arg) => PPi + AMP + L-Arginyl-tRNA  (cytosol)

4. L-Asparagine:tRNA(Asn) ligase (AMP-forming), EC 6.1.1.22
   ATP + H+ + L-Asparagine + tRNA(Asn) => PPi + AMP + Asn-tRNA(Asn)  (cytosol)

5. L-Cysteine:tRNA(Cys) ligase (AMP-forming), EC 6.1.1.16
   ATP + H+ + L-Cysteine + tRNA(Cys) => PPi + AMP + L-Cysteinyl-tRNA(Cys)  (cytosol)

6. Glycine:tRNA(Gly) ligase (AMP-forming), EC 6.1.1.14
   ATP + Glycine + H+ + tRNA(Gly) => PPi + AMP + Glycyl-tRNA(Gly)  (cytosol)

7. L-Histidine:tRNA(His) ligase (AMP-forming), EC 6.1.1.21
   ATP + H+ + L-Histidine + tRNA(His) => PPi + AMP + L-Histidyl-tRNA(His)  (cytosol)

8. L-Isoleucine:tRNA(Ile) ligase (AMP-forming), EC 6.1.1.5
   ATP + H+ + L-Isoleucine + tRNA(Ile) => PPi + AMP + L-Isoleucyl-tRNA(Ile)  (cytosol)

9. L-Leucine:tRNA(Leu) ligase (AMP-forming), EC 6.1.1.4
   ATP + H+ + L-Leucine + tRNA(Leu) => PPi + AMP + L-Leucyl-tRNA  (cytosol)

10. L-Methionine:tRNAMet ligase (AMP-forming), EC 6.1.1.10
   ATP + L-Methionine + H+ + tRNA(Met) => PPi + AMP + L-Methionyl-tRNA  (cytosol)

11. L-Phenylalanine:tRNA(Ala) ligase (AMP-forming), EC 6.1.1.20
   ATP + L-Phenylalanine + H+ + tRNA(Phe) => PPi + AMP + L-Phenylalanyl-tRNA(Phe)  (cytosol)

12. L-Proline:tRNA(Pro) ligase (AMP-forming), EC 6.1.1.15
   ATP + H+ + L-Proline + tRNA(Pro) => PPi + AMP + L-Prolyl-tRNA(Pro)  (cytosol)

13. L-Serine:tRNA(Ser) ligase (AMP-forming), EC 6.1.1.11
   ATP + L-Serine + tRNA(Ser) => PPi + AMP + L-Seryl-tRNA(Ser)  (cytosol)

14. L-Threonine:tRNA(Thr) ligase (AMP-forming), EC 6.1.1.3
   ATP + L-Threonine + tRNA(Thr) => PPi + AMP + L-Threonyl-tRNA(Thr)  (cytosol)

15. L-Tryptophan -tRNA(Trp) ligase (AMP-forming), EC 6.1.1.2
   ATP + L-Tryptophan + H+ + tRNA(Trp) => PPi + AMP + L-Tryptophanyl-tRNA(Trp)  (cytosol)

16. L-Valine:tRNAVal ligase (AMP-forming), EC 6.1.1.9
   ATP + H+ + L-Valine + tRNA(Val) => PPi + AMP + L-Valyl-tRNA(Val)  (cytosol)

17. L-Aspartate:tRNA(Asp) ligase (AMP-forming), EC 6.1.1.12, 6.1.1.23
   ATP + L-Aspartate + H+ + tRNA(Asp) => PPi + AMP + L-Aspartyl-tRNA(Asp)  (cytosol)

Subsystem: Aminoacyl-tRNA biosynthesis